Pathway: Nucleotide metabolism - Varanus komodoensis (Komodo dragon)
KEGG pathway vko01232
Organism: Varanus komodoensis (Komodo dragon) (Eukaryotes > Animals > Reptiles > Squamata)
Genes are placed on KEGG's reference pathway by orthology. The organism may not use every step.
Class: Pathway map

Deoxyribonucleotide biosynthesis, ADP/GDP/CDP/UDP => dATP/dGTP/dCTP/dUTP (module M00053, complete in this genome)
(1) ADP => dADP. dADP + Thioredoxin disulfide + H2O <=> Thioredoxin + ADP (R02017, EC 1.17.4.1). Catalysed by ribonucleoside-diphosphate reductase subunit M1: RRM1 (123017342); ribonucleoside-diphosphate reductase subunit M2: RRM2 (123017693), RRM2B (123019149).
(2) dADP <=> dATP. ATP + dADP <=> ADP + dATP (R01137, EC 2.7.4.6). Catalysed by nucleoside-diphosphate kinase: 123018135, NME1 (123018136), 123023709, NME4 (123025042), NME3 (123025228), NME7 (123029061); adenylate/nucleoside-diphosphate kinase: AK9 (123032953).
(3) New starting compound: GDP => dGDP. dGDP + Thioredoxin disulfide + H2O <=> GDP + Thioredoxin (R02019, EC 1.17.4.1). Catalysed by ribonucleoside-diphosphate reductase subunit M1: RRM1; ribonucleoside-diphosphate reductase subunit M2: RRM2, RRM2B.
(4) dGDP <=> dGTP. ATP + dGDP <=> ADP + dGTP (R01857, EC 2.7.4.6). Catalysed by nucleoside-diphosphate kinase: 123018135, NME1, 123023709, NME4, NME3, NME7; adenylate/nucleoside-diphosphate kinase: AK9.
(5) New starting compound: CDP => dCDP. dCDP + Thioredoxin disulfide + H2O <=> Thioredoxin + CDP (R02024, EC 1.17.4.1). Catalysed by ribonucleoside-diphosphate reductase subunit M1: RRM1; ribonucleoside-diphosphate reductase subunit M2: RRM2, RRM2B.
(6) dCDP <=> dCTP. ATP + dCDP <=> ADP + dCTP (R02326, EC 2.7.4.6). Catalysed by nucleoside-diphosphate kinase: 123018135, NME1, 123023709, NME4, NME3, NME7; adenylate/nucleoside-diphosphate kinase: AK9.
(7) New starting compound: UDP <=> dUDP. dUDP + Thioredoxin disulfide + H2O <=> Thioredoxin + UDP (R02018, EC 1.17.4.1). Catalysed by ribonucleoside-diphosphate reductase subunit M1: RRM1; ribonucleoside-diphosphate reductase subunit M2: RRM2, RRM2B.
(8) dUDP <=> dUTP. ATP + dUDP <=> ADP + dUTP (R02331, EC 2.7.4.6). Catalysed by nucleoside-diphosphate kinase: 123018135, NME1, 123023709, NME4, NME3, NME7; adenylate/nucleoside-diphosphate kinase: AK9.

Adenine ribonucleotide degradation, AMP => Urate (module M00958, complete in this genome)
(1) AMP => IMP. AMP + H2O <=> IMP + Ammonia (R00181, EC 3.5.4.6). Catalysed by AMP deaminase: AMPD3 (123021117), AMPD2 (123029915), AMPD1 (123032066).
(2) IMP => Inosine. IMP + H2O <=> Inosine + Orthophosphate (R01126, EC 3.1.3.5). Catalysed by 5'-nucleotidase: 123016809, NT5C1A (123017839), 123021402, NT5M (123025139), NT5C2 (123027254), 123030882, NT5C (123035544); 5'-nucleotidase: NT5E (123019018).
(3) From the substrate of step 1: AMP => Adenosine. AMP + H2O <=> Adenosine + Orthophosphate (R00183, EC 3.1.3.5). Catalysed by 5'-nucleotidase: 123016809, NT5C1A, 123021402, NT5M, NT5C2, 123030882, NT5C; 5'-nucleotidase: NT5E.
(4) Adenosine => Inosine. Adenosine + H2O <=> Inosine + Ammonia (R01560, EC 3.5.4.4). Catalysed by adenosine deaminase: ADA (123028459); purine-nucleoside/S-methyl-5'-thioadenosine phosphorylase / adenosine deaminase: LACC1 (123032423); adenosine deaminase CECR1: ADA2 (123016536).
(5) Inosine <=> Hypoxanthine. Inosine + Orthophosphate <=> Hypoxanthine + alpha-D-Ribose 1-phosphate (R01863, EC 2.4.2.1). Catalysed by purine-nucleoside phosphorylase: PNP (123019491), 123036198; purine-nucleoside/S-methyl-5'-thioadenosine phosphorylase / adenosine deaminase: LACC1.
(6) Hypoxanthine => Xanthine. Hypoxanthine + NAD+ + H2O <=> Xanthine + NADH + H+ (R01768, EC 1.17.1.4). Catalysed by xanthine dehydrogenase/oxidase: XDH (123026876). Alternatively: Hypoxanthine + Oxygen + H2O <=> Xanthine + Hydrogen peroxide (R01769, EC 1.17.3.2). Catalysed by xanthine dehydrogenase/oxidase: XDH.
(7) Xanthine => Urate. Xanthine + NAD+ + H2O <=> Urate + NADH + H+ (R02103, EC 1.17.1.4). Catalysed by xanthine dehydrogenase/oxidase: XDH. Alternatively: Xanthine + H2O + Oxygen <=> Urate + Hydrogen peroxide (R02107, EC 1.17.3.2). Catalysed by xanthine dehydrogenase/oxidase: XDH.

Pyrimidine deoxyribonucleotide biosynthesis, UDP => dTTP (module M00938, complete in this genome)
(1) UDP <=> dUDP. Reaction R02018 (RRM1, RRM2, RRM2B), as in step 7 of module M00053.
(2) dUDP <=> dUTP. Reaction R02331 (123018135, NME1, 123023709, NME4, NME3, NME7, AK9), as in step 8 of module M00053.
(3) dUTP => dUMP. dUTP + H2O <=> dUMP + Diphosphate (R02100, EC 3.6.1.23). Catalysed by dUTP diphosphatase: DUT (123027765).
(4) dUMP => dTMP. dUMP + 5,10-Methylenetetrahydrofolate <=> Dihydrofolate + dTMP (R02101, EC 2.1.1.45). Catalysed by thymidylate synthase: TYMS (123020376).
(5) dTMP => dTDP. ATP + dTMP <=> ADP + dTDP (R02094, EC 2.7.4.9). Catalysed by dTMP kinase: DTYMK (123024861).
(6) dTDP <=> dTTP. ATP + dTDP <=> ADP + dTTP (R02093, EC 2.7.4.6). Catalysed by nucleoside-diphosphate kinase: 123018135, NME1, 123023709, NME4, NME3, NME7; adenylate/nucleoside-diphosphate kinase: AK9.

Adenine ribonucleotide biosynthesis, IMP => ADP,ATP (module M00049, complete in this genome)
(1) IMP => N6-(1,2-Dicarboxyethyl)-AMP. GTP + IMP + L-Aspartate <=> GDP + Orthophosphate + N6-(1,2-Dicarboxyethyl)-AMP (R01135, EC 6.3.4.4). Catalysed by adenylosuccinate synthase: ADSS2 (123017820), ADSS1 (123026408), 123032491.
(2) N6-(1,2-Dicarboxyethyl)-AMP => AMP. N6-(1,2-Dicarboxyethyl)-AMP <=> Fumarate + AMP (R01083, EC 4.3.2.2). Catalysed by adenylosuccinate lyase: ADSL (123036290).
(3) AMP <=> ADP. ATP + AMP <=> 2 ADP (R00127, EC 2.7.4.3). Catalysed by adenylate kinase: AK4 (123023500), 123023833, AK2 (123024201), AK7 (123026935), AK8 (123028302), AK1 (123028378), AK5 (123028756), 123029991; adenylate kinase: AK6 (123031267); adenylate/nucleoside-diphosphate kinase: AK9. Alternatively: Nucleoside triphosphate + AMP <=> NDP + ADP (R00333, EC 2.7.4.10). Catalysed by nucleoside-triphosphate--adenylate kinase: AK3 (123031631).
(4) ADP <=> ATP. ATP + NDP <=> ADP + Nucleoside triphosphate (R00331, EC 2.7.4.6). Catalysed by nucleoside-diphosphate kinase: 123018135, NME1, 123023709, NME4, NME3, NME7; adenylate/nucleoside-diphosphate kinase: AK9.

Guanine ribonucleotide biosynthesis, IMP => GDP,GTP (module M00050, complete in this genome)
(1) IMP => Xanthosine 5'-phosphate. IMP + NAD+ + H2O <=> Xanthosine 5'-phosphate + NADH + H+ (R01130, EC 1.1.1.205). Catalysed by IMP dehydrogenase: IMPDH1 (123023186), IMPDH2 (123034546).
(2) Xanthosine 5'-phosphate => GMP. ATP + Xanthosine 5'-phosphate + Ammonia <=> AMP + Diphosphate + GMP (R01230, EC 6.3.5.2). Catalysed by GMP synthase (glutamine-hydrolysing): GMPS (123024740). Alternatively: ATP + Xanthosine 5'-phosphate + L-Glutamine + H2O <=> AMP + Diphosphate + GMP + L-Glutamate (R01231, EC 6.3.5.2). Catalysed by GMP synthase (glutamine-hydrolysing): GMPS.
(3) GMP <=> GDP. ATP + GMP <=> ADP + GDP (R00332, EC 2.7.4.8). Catalysed by guanylate kinase: GUK1 (123020890).
(4) GDP <=> GTP. ATP + GDP <=> ADP + GTP (R00330, EC 2.7.4.6). Catalysed by nucleoside-diphosphate kinase: 123018135, NME1, 123023709, NME4, NME3, NME7; adenylate/nucleoside-diphosphate kinase: AK9.

Pyrimidine ribonucleotide biosynthesis, UMP => UDP/UTP,CDP/CTP (module M00052, complete in this genome)
(1) UMP <=> UDP. ATP + UMP <=> ADP + UDP (R00158, EC 2.7.4.14). Catalysed by UMP-CMP kinase: CMPK1 (123023572); UMP-CMP kinase 2, mitochondrial: CMPK2 (123017338).
(2) UDP <=> UTP. ATP + UDP <=> ADP + UTP (R00156, EC 2.7.4.6). Catalysed by nucleoside-diphosphate kinase: 123018135, NME1, 123023709, NME4, NME3, NME7; adenylate/nucleoside-diphosphate kinase: AK9.
(3) UTP => CTP. ATP + UTP + Ammonia <=> ADP + Orthophosphate + CTP (R00571, EC 6.3.4.2). Catalysed by CTP synthase: CTPS2 (123023363), CTPS1 (123025999). Alternatively: ATP + UTP + L-Glutamine + H2O <=> ADP + Orthophosphate + CTP + L-Glutamate (R00573, EC 6.3.4.2). Catalysed by CTP synthase: CTPS2, CTPS1.
(4) CTP <=> CDP. ATP + CDP <=> ADP + CTP (R00570, EC 2.7.4.6). Catalysed by nucleoside-diphosphate kinase: 123018135, NME1, 123023709, NME4, NME3, NME7; adenylate/nucleoside-diphosphate kinase: AK9.

Guanine ribonucleotide degradation, GMP => Urate (module M00959, complete in this genome)
(1) GMP => Guanosine. GMP + H2O <=> Guanosine + Orthophosphate (R01227, EC 3.1.3.5). Catalysed by 5'-nucleotidase: 123016809, NT5C1A, 123021402, NT5M, NT5C2, 123030882, NT5C; 5'-nucleotidase: NT5E.
(2) Guanosine <=> Guanine. Guanosine + Orthophosphate <=> Guanine + alpha-D-Ribose 1-phosphate (R02147, EC 2.4.2.1). Catalysed by purine-nucleoside phosphorylase: PNP, 123036198; purine-nucleoside/S-methyl-5'-thioadenosine phosphorylase / adenosine deaminase: LACC1.
(3) Guanine => Xanthine. Guanine + H2O <=> Xanthine + Ammonia (R01676, EC 3.5.4.3). Catalysed by guanine deaminase: GDA (123031532).
(4) Xanthine => Urate. Reaction R02103 (XDH), as in step 7 of module M00958. Alternatively: Reaction R02107 (XDH), as in step 7 of module M00958.

Further reactions
  ADP => AMP. ADP + H2O <=> AMP + Orthophosphate (R00122, EC 3.6.1.5). Catalysed by apyrase: ENTPD3 (123016611), ENTPD1 (123026472), ENTPD8 (123035190).
  Adenine <=> AMP. AMP + Diphosphate <=> Adenine + 5-Phospho-alpha-D-ribose 1-diphosphate (R00190, EC 2.4.2.7). Catalysed by adenine phosphoribosyltransferase: APRT (123022278).
  Hypoxanthine => IMP. IMP + Diphosphate <=> Hypoxanthine + 5-Phospho-alpha-D-ribose 1-diphosphate (R01132, EC 2.4.2.8). Catalysed by hypoxanthine phosphoribosyltransferase: HPRT1 (123034989).
  GDP => GMP. GDP + H2O <=> GMP + Orthophosphate (R00328, EC 3.6.1.5, 3.6.1.6). Catalysed by apyrase: ENTPD3, ENTPD1, ENTPD8; ectonucleoside triphosphate diphosphohydrolase 5/6: ENTPD6 (123022825), ENTPD5 (123026859); soluble calcium-activated nucleotidase 1: CANT1 (123018093); ectonucleoside triphosphate diphosphohydrolase 4: ENTPD4 (123027108).
  GMP => IMP. IMP + Ammonia + NADP+ <=> GMP + NADPH + H+ (R01134, EC 1.7.1.7). Catalysed by GMP reductase: GMPR2 (123018664), GMPR (123021664).
  Deoxyguanosine => dGMP. ATP + Deoxyguanosine <=> ADP + dGMP (R01967, EC 2.7.1.113). Catalysed by deoxycitidine/deoxyadenosine/deoxyguanosine kinase: DCK (123022656), 123035949; deoxyguanosine kinase: DGUOK (123016826).
  dGMP => Deoxyguanosine. dGMP + H2O <=> Deoxyguanosine + Orthophosphate (R01968, EC 3.1.3.5, 3.1.3.89). Catalysed by 5'-nucleotidase: 123016809, NT5C1A, 123021402, NT5M, NT5C2, 123030882, NT5C; 5'-deoxynucleotidase: HDDC2 (123020986); 5'-nucleotidase: NT5E.
  Deoxyguanosine <=> Guanine. Deoxyguanosine + Orthophosphate <=> Guanine + 2-Deoxy-D-ribose 1-phosphate (R01969, EC 2.4.2.1). Catalysed by purine-nucleoside phosphorylase: PNP, 123036198.
  Guanine => GMP. GMP + Diphosphate <=> Guanine + 5-Phospho-alpha-D-ribose 1-diphosphate (R01229, EC 2.4.2.8). Catalysed by hypoxanthine phosphoribosyltransferase: HPRT1.
  dGMP <=> dGDP. ATP + dGMP <=> ADP + dGDP (R02090, EC 2.7.4.8). Catalysed by guanylate kinase: GUK1.
  CDP => CMP. CDP + H2O <=> CMP + Orthophosphate (R00514, EC 3.6.1.5). Catalysed by apyrase: ENTPD3, ENTPD1, ENTPD8.
  UMP => Uridine. UMP + H2O <=> Uridine + Orthophosphate (R00963, EC 3.1.3.5). Catalysed by 5'-nucleotidase: 123016809, NT5C1A, 123021402, NT5M, NT5C2, 123030882, NT5C; 5'-nucleotidase: NT5E.
  Uridine => UMP. ATP + Uridine <=> ADP + UMP (R00964, EC 2.7.1.48). Catalysed by uridine kinase: 123018746, UCK2 (123027994), UCK1 (123028165), UCKL1 (123036022).
  Uridine => UMP. GTP + Uridine <=> GDP + UMP (R00968, EC 2.7.1.48). Catalysed by uridine kinase: 123018746, UCK2, UCK1, UCKL1.
  Uridine <=> Uracil. Uridine + Orthophosphate <=> Uracil + alpha-D-Ribose 1-phosphate (R01876, EC 2.4.2.3). Catalysed by uridine phosphorylase: UPP2 (123017229), UPP1 (123035413).
  CMP => Cytidine. CMP + H2O <=> Cytidine + Orthophosphate (R00511, EC 3.1.3.5, 3.1.3.91). Catalysed by 5'-nucleotidase: 123016809, NT5C1A, 123021402, NT5M, NT5C2, 123030882, NT5C; 5'-nucleotidase: NT5E; 7-methylguanosine nucleotidase: NT5C3B (123031813), NT5C3A (123035970).
  Cytidine => CMP. ATP + Cytidine <=> ADP + CMP (R00513, EC 2.7.1.48). Catalysed by uridine kinase: 123018746, UCK2, UCK1, UCKL1.
  CMP <=> CDP. ATP + CMP <=> ADP + CDP (R00512, EC 2.7.4.14). Catalysed by UMP-CMP kinase: CMPK1; UMP-CMP kinase 2, mitochondrial: CMPK2.
  Cytidine => CMP. GTP + Cytidine <=> GDP + CMP (R00517, EC 2.7.1.48). Catalysed by uridine kinase: 123018746, UCK2, UCK1, UCKL1.
  Cytidine => Uridine. Cytidine + H2O <=> Uridine + Ammonia (R01878, EC 3.5.4.5). Catalysed by cytidine deaminase: CDA (123034696).
  dCTP => dCMP. dCTP + H2O <=> dCMP + Diphosphate (R01668, EC 3.6.1.12). Catalysed by dCTP diphosphatase: DCTPP1 (123032254).
  dCMP => dUMP. dCMP + H2O <=> dUMP + Ammonia (R01663, EC 3.5.4.12). Catalysed by dCMP deaminase: DCTD (123033335).
  dUMP => dUDP. ATP + dUMP <=> ADP + dUDP (R02098, EC 2.7.4.9). Catalysed by dTMP kinase: DTYMK.
  dUMP => Deoxyuridine. dUMP + H2O <=> Deoxyuridine + Orthophosphate (R02102, EC 3.1.3.5, 3.1.3.89). Catalysed by 5'-nucleotidase: 123016809, NT5C1A, 123021402, NT5M, NT5C2, 123030882, NT5C; 5'-deoxynucleotidase: HDDC2; 5'-nucleotidase: NT5E.
  Deoxyuridine => dUMP. ATP + Deoxyuridine <=> ADP + dUMP (R02099, EC 2.7.1.21). Catalysed by thymidine kinase: TK1 (123018103), TK2 (123025396).
  dCMP => Deoxycytidine. dCMP + H2O <=> Deoxycytidine + Orthophosphate (R01664, EC 3.1.3.5, 3.1.3.89). Catalysed by 5'-nucleotidase: 123016809, NT5C1A, 123021402, NT5M, NT5C2, 123030882, NT5C; 5'-deoxynucleotidase: HDDC2; 5'-nucleotidase: NT5E.
  Deoxycytidine => dCMP. ATP + Deoxycytidine <=> ADP + dCMP (R01666, EC 2.7.1.74). Catalysed by deoxycitidine/deoxyadenosine/deoxyguanosine kinase: DCK, 123035949.
  dCMP <=> dCDP. ATP + dCMP <=> ADP + dCDP (R01665, EC 2.7.4.14). Catalysed by UMP-CMP kinase: CMPK1; UMP-CMP kinase 2, mitochondrial: CMPK2.
  Deoxycytidine => Deoxyuridine. Deoxycytidine + H2O <=> Deoxyuridine + Ammonia (R02485, EC 3.5.4.5). Catalysed by cytidine deaminase: CDA.
  dTMP => Thymidine. dTMP + H2O <=> Thymidine + Orthophosphate (R01569, EC 3.1.3.5, 3.1.3.89). Catalysed by 5'-nucleotidase: 123016809, NT5C1A, 123021402, NT5M, NT5C2, 123030882, NT5C; 5'-deoxynucleotidase: HDDC2; 5'-nucleotidase: NT5E.
  Thymidine => dTMP. ATP + Thymidine <=> ADP + dTMP (R01567, EC 2.7.1.21). Catalysed by thymidine kinase: TK1, TK2.
  Thymidine <=> Thymine. Thymidine + Orthophosphate <=> Thymine + 2-Deoxy-D-ribose 1-phosphate (R01570, EC 2.4.2.4). Catalysed by thymidine phosphorylase: TYMP (123023104).
  dTDP => dTMP. dTDP + H2O <=> dTMP + Orthophosphate (R02092, EC 3.6.1.5). Catalysed by apyrase: ENTPD3, ENTPD1, ENTPD8.
  dTTP => dTDP. dTTP + H2O <=> dTDP + Orthophosphate (R02095, EC 3.6.1.5). Catalysed by apyrase: ENTPD3, ENTPD1, ENTPD8.
  dTTP => dTMP. dTTP + H2O <=> dTMP + Diphosphate (R11323, EC 3.6.1.9, 3.6.1.-). Catalysed by ectonucleotide pyrophosphatase/phosphodiesterase family member 1/3: 123020568, 123020578; putative bifunctional nucleoside triphosphate pyrophosphatase / methyltransferase: ASMTL (123024729).
  Adenosine <=> AMP. ATP + Adenosine <=> ADP + AMP (R00185, EC 2.7.1.20). Catalysed by adenosine kinase: ADK (123018311).
  Adenosine <=> Adenine. Adenosine + Orthophosphate <=> Adenine + alpha-D-Ribose 1-phosphate (R01561, EC 2.4.2.1). Catalysed by purine-nucleoside phosphorylase: PNP, 123036198; purine-nucleoside/S-methyl-5'-thioadenosine phosphorylase / adenosine deaminase: LACC1.
  Xanthine => Xanthosine 5'-phosphate. Xanthosine 5'-phosphate + Diphosphate <=> Xanthine + 5-Phospho-alpha-D-ribose 1-diphosphate (R02142, EC 2.4.2.8). Catalysed by hypoxanthine phosphoribosyltransferase: HPRT1.
  Xanthosine 5'-phosphate => Xanthosine. Xanthosine 5'-phosphate + H2O <=> Xanthosine + Orthophosphate (R02719, EC 3.1.3.5). Catalysed by 5'-nucleotidase: 123016809, NT5C1A, 123021402, NT5M, NT5C2, 123030882, NT5C; 5'-nucleotidase: NT5E.
  Xanthosine <=> Xanthine. Xanthosine + Orthophosphate <=> Xanthine + alpha-D-Ribose 1-phosphate (R02297, EC 2.4.2.1). Catalysed by purine-nucleoside phosphorylase: PNP, 123036198.
  ATP => ADP. ATP + H2O <=> ADP + Orthophosphate (R00086, EC 3.6.1.15, 3.6.1.5, 3.6.1.-). Catalysed by adenosinetriphosphatase: ENTPD2 (123028195); apyrase: ENTPD3, ENTPD1, ENTPD8; nucleoside-triphosphatase: NTPCR (123018335).
  ATP => AMP. ATP + H2O <=> AMP + Diphosphate (R00087, EC 3.6.1.9). Catalysed by ectonucleotide pyrophosphatase/phosphodiesterase family member 1/3: 123020568, 123020578.
  GTP => GDP. GTP + H2O <=> GDP + Orthophosphate (R00335, EC 3.6.1.5). Catalysed by apyrase: ENTPD3, ENTPD1, ENTPD8.
  GTP => GMP. GTP + H2O <=> GMP + Diphosphate (R00426, EC 3.6.1.9). Catalysed by ectonucleotide pyrophosphatase/phosphodiesterase family member 1/3: 123020568, 123020578.
  UTP => UDP. UTP + H2O <=> UDP + Orthophosphate (R00159, EC 3.6.1.5). Catalysed by apyrase: ENTPD3, ENTPD1, ENTPD8.
  UTP => UMP. UTP + H2O <=> UMP + Diphosphate (R00662, EC 3.6.1.9, 3.6.1.-). Catalysed by ectonucleotide pyrophosphatase/phosphodiesterase family member 1/3: 123020568, 123020578; putative bifunctional nucleoside triphosphate pyrophosphatase / methyltransferase: ASMTL.
  CTP => CMP. CTP + H2O <=> CMP + Diphosphate (R00515, EC 3.6.1.9, 3.6.1.-). Catalysed by ectonucleotide pyrophosphatase/phosphodiesterase family member 1/3: 123020568, 123020578; putative bifunctional nucleoside triphosphate pyrophosphatase / methyltransferase: ASMTL.
  CTP => CDP. CTP + H2O <=> CDP + Orthophosphate (R00569, EC 3.6.1.5). Catalysed by apyrase: ENTPD3, ENTPD1, ENTPD8.
  XTP => Xanthosine 5'-phosphate. XTP + H2O <=> Xanthosine 5'-phosphate + Diphosphate (R02720, EC 3.6.1.66). Catalysed by XTP/dITP diphosphohydrolase: ITPA (123027943).
  dIDP <=> dITP. ATP + dIDP <=> ADP + dITP (R03530, EC 2.7.4.6). Catalysed by nucleoside-diphosphate kinase: 123018135, NME1, 123023709, NME4, NME3, NME7; adenylate/nucleoside-diphosphate kinase: AK9.
  dITP => 2'-Deoxyinosine 5'-phosphate. dITP + H2O <=> 2'-Deoxyinosine 5'-phosphate + Diphosphate (R03531, EC 3.6.1.66). Catalysed by XTP/dITP diphosphohydrolase: ITPA.
  2'-Deoxyinosine 5'-phosphate => Deoxyinosine. 2'-Deoxyinosine 5'-phosphate + H2O <=> Deoxyinosine + Orthophosphate (R12958, EC 3.1.3.5, 3.1.3.89). Catalysed by 5'-nucleotidase: 123016809, NT5C1A, 123021402, NT5M, NT5C2, 123030882, NT5C; 5'-deoxynucleotidase: HDDC2; 5'-nucleotidase: NT5E.
  Deoxyinosine <=> Hypoxanthine. Deoxyinosine + Orthophosphate <=> Hypoxanthine + 2-Deoxy-D-ribose 1-phosphate (R02748, EC 2.4.2.1). Catalysed by purine-nucleoside phosphorylase: PNP, 123036198.
  dIDP => 2'-Deoxyinosine 5'-phosphate. dIDP + H2O <=> 2'-Deoxyinosine 5'-phosphate + Orthophosphate (R10235, EC 3.6.1.64). Catalysed by U8 snoRNA-decapping enzyme: NUDT16 (123030047).
  ITP => IDP. ITP + H2O <=> IDP + Orthophosphate (R00719, EC 3.6.1.5). Catalysed by apyrase: ENTPD3, ENTPD1, ENTPD8.
  IDP <=> ITP. ATP + IDP <=> ADP + ITP (R00722, EC 2.7.4.6). Catalysed by nucleoside-diphosphate kinase: 123018135, NME1, 123023709, NME4, NME3, NME7; adenylate/nucleoside-diphosphate kinase: AK9.
  IDP => IMP. IDP + H2O <=> IMP + Orthophosphate (R00961, EC 3.6.1.5, 3.6.1.6, 3.6.1.64). Catalysed by apyrase: ENTPD3, ENTPD1, ENTPD8; ectonucleoside triphosphate diphosphohydrolase 5/6: ENTPD6, ENTPD5; soluble calcium-activated nucleotidase 1: CANT1; ectonucleoside triphosphate diphosphohydrolase 4: ENTPD4; U8 snoRNA-decapping enzyme: NUDT16.
  dAMP <=> dADP. ATP + dAMP <=> ADP + dADP (R01547, EC 2.7.4.3). Catalysed by adenylate kinase: AK4, 123023833, AK2, AK7, AK8, AK1, AK5, 123029991; adenylate kinase: AK6; adenylate/nucleoside-diphosphate kinase: AK9.
  dAMP => Deoxyadenosine. dAMP + H2O <=> Deoxyadenosine + Orthophosphate (R02088, EC 3.1.3.5, 3.1.3.89). Catalysed by 5'-nucleotidase: 123016809, NT5C1A, 123021402, NT5M, NT5C2, 123030882, NT5C; 5'-deoxynucleotidase: HDDC2; 5'-nucleotidase: NT5E.
  Deoxyadenosine => dAMP. ATP + Deoxyadenosine <=> ADP + dAMP (R02089, EC 2.7.1.76). Catalysed by deoxycitidine/deoxyadenosine/deoxyguanosine kinase: DCK, 123035949.
  Deoxyadenosine => Deoxyinosine. Deoxyadenosine + H2O <=> Deoxyinosine + Ammonia (R02556, EC 3.5.4.4). Catalysed by adenosine deaminase: ADA; adenosine deaminase CECR1: ADA2.
  Deoxyadenosine <=> Adenine. Deoxyadenosine + Orthophosphate <=> Adenine + 2-Deoxy-D-ribose 1-phosphate (R02557, EC 2.4.2.1). Catalysed by purine-nucleoside phosphorylase: PNP, 123036198.

Modules complete in this genome
  Adenine ribonucleotide biosynthesis, IMP => ADP,ATP (M00049)
  Guanine ribonucleotide biosynthesis, IMP => GDP,GTP (M00050)
  Pyrimidine ribonucleotide biosynthesis, UMP => UDP/UTP,CDP/CTP (M00052)
  Deoxyribonucleotide biosynthesis, ADP/GDP/CDP/UDP => dATP/dGTP/dCTP/dUTP (M00053)
  Pyrimidine deoxyribonucleotide biosynthesis, UDP => dTTP (M00938)
  Guanine ribonucleotide degradation, GMP => Urate (M00959)
  Adenine ribonucleotide degradation, AMP => Urate (M00958)
